One subsystem of Gut microbiome atlas model msp_0493, a genome-scale metabolic model of [Eubacterium] sp. CAG:603 & sp.  2789STDY5608818 (metagenomic species pangenome msp_0493): 25 reactions.
The model file names no subsystems; reactions are grouped by the subsystem or pathway that their identifiers have in BiGG, VMH, KEGG or MetaCyc, so a group may be only a fragment of its pathway.

1. ATP:L-aspartate 4-phosphotransferase, EC 2.7.2.4
   ATP + L-Aspartate + H+ <-> ADP + 4-Phospho-L-aspartate  (cytosol)

2. L-Aspartate-4-semialdehyde:NADP+ oxidoreductase (phosphorylating), EC 1.2.1.11
   NADP + Phosphate + L-Aspartate4-semialdehyde <-> NADPH + 4-Phospho-L-aspartate  (cytosol)

3. L-O-Phosphoserine phosphohydrolase, EC 3.1.3.3
   H2O + phosphoserine -> Phosphate + L-Serine + H+  (cytosol)

4. L-serine ammonia-lyase, EC 4.2.1.13, 4.3.1.15, 4.3.1.17, 4.3.1.19
   L-Serine -> NH3 + Pyruvate  (cytosol)

5. L-Serine:pyruvate aminotransferase, EC 2.6.1.51
   Pyruvate + L-Serine <-> L-Alanine + Hydroxypyruvate  (cytosol)

6. L-Serine:glyoxylate aminotransferase, EC 2.6.1.45
   Glyoxalate + L-Serine <-> Glycine + Hydroxypyruvate  (cytosol)

7. S-Adenosyl-L-methionine:glycine methyltransferase, EC 2.1.1.20, 2.1.1.156
   S-Adenosyl-L-methionine + Glycine -> S-Adenosyl-homocysteine + H+ + Sarcosine  (cytosol)

8. Glycine:2-oxoglutarate aminotransferase, EC 2.6.1.4
   2-Oxoglutarate + Glycine <-> L-Glutamate + Glyoxalate  (cytosol)

9. 3-Phosphoserine:2-oxoglutarate aminotransferase, EC 2.6.1.52
   2-Oxoglutarate + phosphoserine <-> L-Glutamate + 3-Phosphonooxypyruvate  (cytosol)

10. 3-Phospho-D-glycerate:NAD+ 2-oxidoreductase, EC 1.1.1.95
   NADH + H+ + 3-Phosphonooxypyruvate -> NAD + 3-Phosphoglycerate  (cytosol)

11. L-Threonine acetaldehyde-lyase, EC 4.1.2.5
   Glycine + Acetaldehyde -> L-Threonine  (cytosol)

12. L-threonine ammonia-lyase, EC 4.3.1.19
   L-Threonine -> NH3 + 2-Oxobutyrate  (cytosol)

13. L-Cystathionine Lysteine-lyase (deaminating), EC 4.4.1.1
   H2O + Cystathionine <-> NH3 + L-Cysteine + 2-Oxobutyrate  (cytosol)

14. 5,10-Methylenetetrahydrofolate:glycine hydroxymethyltransferase, EC 2.1.2.1
   H2O + Glycine + 5-10-Methylenetetrahydrofolate <-> L-Serine + Tetrahydrofolate  (cytosol)

15. L-Serine hydro-lyase (adding indoleglycerol-phosphate), EC 4.2.1.20
   L-Serine + Indoleglycerol phosphate -> H2O + L-Tryptophan + Glyceraldehyde3-phosphate  (cytosol)

16. D-Glycerate:NADP+ 2-oxidoreductase, EC 1.1.1.26, 1.1.1.29, 1.1.1.81
   NADH + H+ + Hydroxypyruvate -> NAD + Glycerate  (cytosol)

17. D-Glycerate:NADP+ 2-oxidoreductase, EC 1.1.1.79, 1.1.1.81
   NADPH + H+ + Hydroxypyruvate -> NADP + Glycerate  (cytosol)

18. L-Homoserine:NAD+ oxidoreductase, EC 1.1.1.3
   NADH + H+ + L-Aspartate4-semialdehyde -> NAD + L-Homoserine  (cytosol)

19. ATP:L-homoserine O-phosphotransferase, EC 2.7.1.39
   ATP + L-Homoserine -> ADP + O-Phospho-L-homoserine  (cytosol)

20. O-Phospho-L-homoserine phospho-lyase (adding water), EC 4.2.3.1, 4.2.99.2
   H2O + O-Phospho-L-homoserine -> Phosphate + H+ + L-Threonine  (cytosol)

21. L-Homoserine:NADP+ oxidoreductase, EC 1.1.1.3
   NADPH + H+ + L-Aspartate4-semialdehyde -> NADP + L-Homoserine  (cytosol)

22. p-cumic alcohol:NAD+ oxidoreductase, EC 1.2.1.8
   H2O + NAD + Betaine aldehyde -> NADH + 2 H+ + BET  (cytosol)

23. p-Cumic alcohol:NADP+ oxidoreductase, EC 1.2.1.8
   H2O + NADP + Betaine aldehyde -> NADPH + 2 H+ + BET  (cytosol)

24. L-Allothreonine acetaldehyde-lyase, EC 4.1.2.5
   L-Allothreonine -> Glycine + Acetaldehyde  (cytosol)

25. dihydrolipoylprotein:NAD+ oxidoreductase, EC 1.8.1.4
   NAD + Dihydrolipolprotein <-> NADH + H+ + Lipoylprotein  (cytosol)

Subsystem: Glycine, serine and threonine metabolism